One subsystem of halo_keggmodel_1 (Halo-GEM), a genome-scale metabolic model of an organism that the file does not name: 4 reactions and 1 gene.

reaction | equation | compartment | EC | gene rule | PMID
fluorene,NADH:oxygen oxidoreductase | NADH + Oxygen + H+ + Fluorene <=> H2O + NAD+ + Fluoren-9-ol | system | 1.14.12.12, 1.14.12.- | g1761 | -
rxn11655 | NADH + Oxygen + H+ + Fluorene <=> NAD+ + (+)-(3S,4R)-cis-3,4-Dihydroxy-3,4-dihydrofluorene | system | 1.14.12.12 | g1761 | -
anthracene,NADH:oxygen oxidoreductase (1,2-hydroxylating) | NADH + Oxygen + H+ + Anthracene <=> NAD+ + Anthracene-cis-1,2-dihydrodiol | system | 1.14.12.12 | g1761 | -
R09159 | NADH + Oxygen + H+ + Benzo[a]pyrene <=> NAD+ + Benzo[a]pyrene-cis-9,10-dihydrodiol | system | 1.14.12.12 | g1761 | -

Subsystem: Polycyclic aromatic hydrocarbon degradation